seed:Isoprenoid Biosynthesis/AcetylCoA and AcetoacetylCoA to IsopentenylPP in Escherichia coli K-12
Subsystem of Escherichia coli str. K-12 substr. MG1655 merged with RP_model_1_1 (brsynth/rptools), a genome-scale metabolic model of Escherichia coli K-12. It holds 10 reactions and 8 genes.
The model file names no subsystems; reactions are grouped by the subsystem or pathway that their identifiers have in BiGG, VMH, KEGG or MetaCyc, so a group may be only a fragment of its pathway.

1. R1D0E6BA2, EC 2.2.1.7
   H(+) + pyruvate + D-glyceraldehyde 3-phosphate -> CO2 + 1-deoxy-D-xylulose 5-phosphate  (cytoplasm)
   Genes: DXS_ECOLI

2. R44EABFA5, EC 1.1.1.267
   H(+) + NADPH + 1-deoxy-D-xylulose 5-phosphate -> 2-C-methyl-D-erythritol 4-phosphate + NADP(+)  (cytoplasm)
   Genes: DXR_ECOLI

3. RA5E05149, EC 2.7.7.60
   H(+) + 2-C-methyl-D-erythritol 4-phosphate + CTP -> diphosphate + 4-CDP-2-C-methyl-D-erythritol  (cytoplasm)
   Genes: ISPD_ECOLI

4. R6DC5ED65, EC 2.7.1.148
   4-CDP-2-C-methyl-D-erythritol + ATP -> H(+) + 4-CDP-2-C-methyl-D-erythritol 2-phosphate + ADP  (cytoplasm)
   Genes: ISPE_ECOLI

5. R870CDBC7, EC 4.6.1.12
   4-CDP-2-C-methyl-D-erythritol 2-phosphate -> 2-C-methyl-D-erythritol 2,4-cyclic diphosphate + CMP  (cytoplasm)
   Genes: ISPF_ECOLI

6. R553C4BBD, EC 1.17.1.2
   H(+) + NADH + (2E)-4-hydroxy-3-methylbut-2-enyl diphosphate -> dimethylallyl diphosphate + H2O + NAD(+)  (cytoplasm)
   Genes: ISPH_ECOLI

7. R4D22A370, EC 5.3.3.2
   dimethylallyl diphosphate <-> isopentenyl diphosphate  (cytoplasm)
   Genes: IDI_ECOLI

8. R4E5FD3D5, EC 2.5.1.10
   (2E)-geranyl diphosphate + isopentenyl diphosphate -> diphosphate + (2E,6E)-farnesyl diphosphate  (cytoplasm)
   Genes: ISPA_ECOLI

9. RBCEFD4FC, EC 2.5.1.1
   dimethylallyl diphosphate + isopentenyl diphosphate -> (2E)-geranyl diphosphate + diphosphate  (cytoplasm)
   Genes: ISPA_ECOLI

10. R5BA06EDB, EC 1.17.1.2
   H(+) + NADH + (2E)-4-hydroxy-3-methylbut-2-enyl diphosphate -> H2O + NAD(+) + isopentenyl diphosphate  (cytoplasm)
   Genes: ISPH_ECOLI

Genes: DXS_ECOLI, DXR_ECOLI, IDI_ECOLI, ISPA_ECOLI, ISPH_ECOLI, ISPE_ECOLI, ISPF_ECOLI, ISPD_ECOLI